AGORA2 Escherichia coli KTE81: Arginine and proline metabolism
Organism: Escherichia coli KTE81
46 reactions and 68 genes.

1. 1-Pyrroline-4-hydroxy-2-carboxylate aminohydrolase (decyclizing) (1P4H2CBXLAH), EC 3.5.4.22
   1-Pyrroline-4-hydroxy-2-carboxylate + H2O + H+ ⇌ 2,5-Dioxopentanoate + Ammonium  (cytosol)
   Genes: A1UY_RS16520

2. 5-deoxyadenosine nuclosidase (5DOAN)
   5-Deoxyadenosine + H2O → 5-deoxyribose + Adenine  (cytosol)

3. Trans-aconitate methyltransferase (ACONMT), EC 2.1.1.144
   trans-Aconitate + S-Adenosyl-L-methionine → E-3-carboxy-2-pentenedioate 6-methyl ester + S-Adenosyl-L-homocysteine  (cytosol)
   Genes: WP_001286597.1 or A1UY_RS11555

4. S-Adenosyl-L-methionine:[myelin-basic-protein]-arginine N-omega methyltransferase (MBPAOMT)
   S-Adenosyl-L-methionine + [Myeline basic protein] L-arginine ⇌ S-Adenosyl-L-homocysteine + H+ + [Myeline basic protein] N(omega)-methyl-L-arginine  (cytosol)
   Genes: WP_000096006.1

5. acetylornithine transaminase (ACOTA), EC 2.6.1.11
   N(2)-acetyl-L-ornithine + 2-Oxoglutarate ⇌ 2-acetamido-5-oxopentanoate + L-glutamate  (cytosol)
   Genes: 1182688.3.192_7.peg

6. glutamate 5-kinase (GLU5K), EC 2.7.2.11
   ATP + L-glutamate → ADP + L-Glutamate 5-phosphate  (cytosol)
   Genes: 1182688.3.965.peg

7. Glutamate-5-semialdehyde dehydrogenase, reversible (G5SDr), EC 1.2.1.41
   L-Glutamate 5-phosphate + H+ + NADPH ⇌ L-Glutamate 5-semialdehyde + NADP+ + phosphate  (cytosol)
   Genes: A1UY_RS17100

8. ornithine transacetylase (ORNTAC), EC 2.3.1.35
   N(2)-acetyl-L-ornithine + L-glutamate ⇌ N-acetyl-L-glutamate(2-) + Ornithine  (cytosol)
   Genes: 1182688.3.191.peg

9. acetylglutamate kinase (ACGK), EC 2.7.2.8
   N-acetyl-L-glutamate(2-) + ATP → N-acetyl-L-gamma-glutamyl phosphate(3-) + ADP  (cytosol)
   Genes: (WP_001295507.1 or A1UY_RS20815) or (WP_001295507.1 or A1UY_RS20815)

10. L-Arginine:glycine amidinotransferase (ARGAMDTR)
   4-Aminobutanoate + L-arginine ⇌ 4-Guanidinobutanoate + Ornithine  (cytosol)
   Genes: A1UY_RS18500 or WP_000130189.1 or A1UY_RS20875 or A1UY_RS07030 or A1UY_RS14695

11. 4-Guanidinobutanoate amidinohydrolase (4GBTAH)
   4-Guanidinobutanoate + H2O ⇌ 4-Aminobutanoate + Urea  (cytosol)
   Genes: A1UY_RS16855 or WP_001301240.1

12. Adenosylmethionine Decarboxylase (ADMDC), EC 4.1.1.50
   S-Adenosyl-L-methionine + H+ → S-Adenosylmethioninamine + CO2  (cytosol)
   Genes: A1UY_RS17975

13. allophanate hydrolase (ALPHNH), EC 3.5.1.54
   Allophanate + H2O + 3 H+ → 2 CO2 + 2 Ammonium  (cytosol)
   Genes: WP_000912724.1 or (A1UY_RS15245 and A1UY_RS15250)

14. amidase (AMID), EC 3.5.1.4
   4-Guanidinobutanamide + H2O → 4-Guanidinobutanoate + Ammonium  (cytosol)
   Genes: A1UY_RS17420

15. amidase (AMID2), EC 3.5.1.4
   H2O + 2-Phenylacetamide → Ammonium + phenylacetate  (cytosol)
   Genes: A1UY_RS17420

16. amidase (AMID4), EC 3.5.1.4
   Acetamide + H2O → Acetate + Ammonium  (cytosol)
   Genes: A1UY_RS17420

17. amidase (AMID5), EC 3.5.1.4
   Acrylamide + H2O → acrylate + Ammonium  (cytosol)
   Genes: A1UY_RS17420

18. arginine decarboxylase (ARGDC), EC 4.1.1.19
   L-arginine + H+ → agmatinium(2+) + CO2  (cytosol)
   Genes: A1UY_RS19970 or A1UY_RS04730 or (WP_001300904.1 or WP_000978651.1)

19. agmatinase (AGMT), EC 3.5.3.11
   agmatinium(2+) + H2O → Putrescine + Urea  (cytosol)
   Genes: A1UY_RS04735 or WP_000105566.1

20. Spermidine:putrescine 4-aminobutyltransferase (PSCNABT)
   Putrescine + Spermidine ⇌ trimethylenediaminium + Homospermidine  (cytosol)
   Genes: A1UY_RS20910 or WP_001295694.1

21. Putrescine:putrescine 4-aminobutyltransferase (ammonia-forming) (PTRCABT)
   2 Putrescine ⇌ Homospermidine + Ammonium  (cytosol)
   Genes: A1UY_RS20910 or WP_001295694.1

22. Putrescine Transaminase (PTRCTA), EC 2.6.1.29
   2-Oxoglutarate + Putrescine → 4-Aminobutanal + L-glutamate  (cytosol)
   Genes: WP_001301395.1 or A1UY_RS04080

23. Arginine racemase (ARGR)
   L-arginine ⇌ D-arginine  (cytosol)
   Genes: A1UY_RS07495 or A1UY_RS21355

24. Arginine succinyltransferase (AST), EC 2.3.1.109
   L-arginine + Succinyl-CoA → CoA + H+ + N2-Succinyl-L-arginine  (cytosol)
   Genes: WP_000989419.1 or A1UY_RS10445

25. Succinylarginine dihydrolase (SADH), EC 2.6.1.69
   2 H2O + 2 H+ + N2-Succinyl-L-arginine → CO2 + 2 Ammonium + N2-Succinyl-L-ornithine  (cytosol)
   Genes: A1UY_RS10455 or WP_000994973.1

26. Succinylornithine transaminase (SOTA), EC 2.6.1.81
   2-Oxoglutarate + N2-Succinyl-L-ornithine → L-glutamate + N2-Succinyl-L-glutamate 5-semialdehyde  (cytosol)
   Genes: A1UY_RS10440

27. Succinylglutamic semialdehyde dehydrogenase (SGSAD), EC 1.2.1.71
   H2O + NAD+ + N2-Succinyl-L-glutamate 5-semialdehyde → 2 H+ + NADH + N2-Succinyl-L-glutamate  (cytosol)
   Genes: A1UY_RS10450

28. Succinylglutamate desuccinylase (SGDS), EC 3.5.1.96
   H2O + N2-Succinyl-L-glutamate → L-glutamate + Succinate  (cytosol)
   Genes: (A1UY_RS10460 or WP_000368506.1) or (A1UY_RS10460 or WP_000368506.1)

29. Carbamate kinase (CBMK)
   ATP + CO2 + Ammonium → ADP + Carbamoyl phosphate + 2 H+  (cytosol)
   Genes: A1UY_RS16000 or WP_001565489.1 or A1UY_RS16915

30. N-acetylornithine carbamoyltransferase (ACOCT), EC 2.1.3.9
   N(2)-acetyl-L-ornithine + Carbamoyl phosphate → N-Acetyl-L-citrulline + phosphate  (cytosol)
   Genes: A1UY_RS07025 or WP_000098614.1 or A1UY_RS04745 or WP_001565711.1

31. Creatinine iminohydrolase (CRTNIH)
   creatinine + H2O + H+ ⇌ N-Methylhydantoin + Ammonium  (cytosol)
   Genes: WP_001176295.1 or A1UY_RS12585

32. L-Erythro-4-Hydroxyglutamate:2-Oxoglutarate Aminotransferase (EHGLAT), EC 2.6.1.1
   2-Oxoglutarate + erythro-4-hydroxy-L-glutamate(1-) → 4-hydroxy-2-oxoglutarate(2-) + L-glutamate  (cytosol)
   Genes: A1UY_RS14175 or WP_000462687.1

33. 2-dehydro-3-deoxy-phosphogluconate aldolase (DDPGA), EC 4.1.2.14
   4-hydroxy-2-oxoglutarate(2-) ⇌ glyoxylate + Pyruvate  (cytosol)
   Genes: (A1UY_RS09935 and A1UY_RS09935) or A1UY_RS09935

34. gamma-glutamyl-gamma aminobutyric acid dehydrogenase (GGGABADr), EC 1.2.1.-
   gamma-glutamyl-gamma-butyraldehyde + H2O + NADP+ ⇌ gamma-glutamyl-gamma aminobutyric acid + 2 H+ + NADPH  (cytosol)
   Genes: A1UY_RS12470 or (A1UY_RS02355 or WP_000799956.1)

35. Gamma-glutamyl-gamma aminobutyric acid dehydrogenase, NAD (GGGABARr), EC 1.2.1.-
   gamma-glutamyl-gamma-butyraldehyde + H2O + NAD+ ⇌ gamma-glutamyl-gamma aminobutyric acid + 2 H+ + NADH  (cytosol)
   Genes: A1UY_RS12470 or (A1UY_RS02355 or WP_000799956.1)

36. methylthioadenosine nucleosidase (MTAN), EC 3.2.2.16
   5-Methylthioadenosine + H2O → 5-Methylthio-D-ribose + Adenine  (cytosol)
   Genes: A1UY_RS17770 and A1UY_RS17770

37. 5-methylthioribose kinase (MTRK), EC 2.7.1.100
   5-Methylthio-D-ribose + ATP → 5-Methylthio-5-deoxy-D-ribose 1-phosphate + ADP + H+  (cytosol)
   Genes: A1UY_RS19115 or WP_001565413.1

38. 5-Methylthioribose-1-Phosphate Isomerase (MTRI), EC 5.3.1.23
   5-Methylthio-5-deoxy-D-ribose 1-phosphate ⇌ 5-Methylthio-5-deoxy-D-ribulose 1-phosphate  (cytosol)
   Genes: A1UY_RS19110 or WP_001022014.1

39. L-ProlineNADP+ 5-oxidoreductase (P5CRyr), EC 1.5.1.2
   NADP+ + L-proline ⇌ 1-Pyrroline-5-carboxylate + 2 H+ + NADPH  (cytosol)
   Genes: A1UY_RS16650 or WP_001295331.1

40. L-ProlineNAD+ 5-Oxidoreductase (PRO1x), EC 1.5.1.2, 1.5.99.8
   NAD+ + L-proline → 1-Pyrroline-5-carboxylate + 2 H+ + NADH  (cytosol)
   Genes: A1UY_RS16650 or WP_001295331.1

41. Proline Dehydrogenase (PROD2), EC 1.5.-.-, 1.5.99.8
   FAD + L-proline → 1-Pyrroline-5-carboxylate + FADH2 + H+  (cytosol)
   Genes: A1UY_RS13745

42. Proline dehydrogenase (trans-4-Hydroxy-L-proline) (PROD3), EC 1.5.99.8
   trans-4-hydroxy-L-proline + FAD ⇌ L-1-Pyrroline-3-hydroxy-5-carboxylate + FADH2 + H+  (cytosol)
   Genes: A1UY_RS13745

43. Glutathionylspermidine amidase (GSPMDA), EC 3.5.1.78
   Glutathionylspermidine + H2O → Reduced glutathione + Spermidine  (cytosol)
   Genes: A1UY_RS04465

44. Glutathionylspermidine synthetase (GSPMDS), EC 6.3.1.8
   ATP + Reduced glutathione + Spermidine → ADP + Glutathionylspermidine + H+ + phosphate  (cytosol)
   Genes: A1UY_RS04465

45. Spermidine acetyltransferase (SPMDAT1), EC 2.3.1.57
   Acetyl-CoA + Spermidine → N(1)-acetylspermidinium(2+) + CoA + H+  (cytosol)
   Genes: WP_001138581.1 or A1UY_RS11265

46. Spermidine acetyltransferase (N8) (SPMDAT2), EC 2.3.1.57, 2.6.1.29
   Acetyl-CoA + Spermidine → CoA + H+ + N(8)-acetylspermidinium(2+)  (cytosol)
   Genes: WP_001138581.1 or A1UY_RS11265